Cardiolipin Biosynthesis CL(18:1(11Z)/22:6(4Z,7Z,10Z,13Z,16Z,19Z)/18:1(9Z)/22:5(7Z,10Z,13Z,16Z,19Z)) (SMP0070757, PW071773)

Organism: Mus musculus
Category: Metabolic

Steps
1. NADH + Dihydroxyacetone phosphate + Hydrogen Ion => NAD + Glycerol 3-phosphate; enzyme: Glycerol-3-phosphate dehydrogenase [NAD(+)], cytoplasmic (Gpd1)
2. Glycerol 3-phosphate + cis-Vaccenoyl-CoA => Coenzyme A + LPA(18:1(11Z)/0:0); enzyme: Glycerol-3-phosphate acyltransferase 1, mitochondrial (Gpam)
3. Docosahexaenoyl-CoA + LPA(18:1(11Z)/0:0) => Coenzyme A + PA(18:1(11Z)/22:6(4Z,7Z,10Z,13Z,16Z,19Z)); enzyme: 1-acyl-sn-glycerol-3-phosphate acyltransferase epsilon (Agpat5)
4. Transport: PA(18:1(11Z)/22:6(4Z,7Z,10Z,13Z,16Z,19Z)) [Mitochondrial Outer Membrane] => PA(18:1(11Z)/22:6(4Z,7Z,10Z,13Z,16Z,19Z)) [Mitochondrial Inner Membrane]
5. Cytidine triphosphate + PA(18:1(11Z)/22:6(4Z,7Z,10Z,13Z,16Z,19Z)) => CDP-DG(18:1(11Z)/22:6(4Z,7Z,10Z,13Z,16Z,19Z)) + Pyrophosphate; enzyme: Phosphatidate cytidylyltransferase 2 (Cds2); EC 2.7.7.41
6. CDP-DG(18:1(11Z)/22:6(4Z,7Z,10Z,13Z,16Z,19Z)) + Glycerol 3-phosphate => Cytidine monophosphate + PGP(18:1(11Z)/22:6(4Z,7Z,10Z,13Z,16Z,19Z)); enzyme: CDP-diacylglycerol--glycerol-3-phosphate 3-phosphatidyltransferase, mitochondrial (Pgs1); EC 2.7.8.5
7. Water + PGP(18:1(11Z)/22:6(4Z,7Z,10Z,13Z,16Z,19Z)) => Phosphate + PG(18:1(11Z)/22:6(4Z,7Z,10Z,13Z,16Z,19Z)); enzyme: Phosphatidylglycerophosphatase and protein-tyrosine phosphatase 1 (Ptpmt1)
8. CDP-DG(18:1(9Z)/22:5(7Z,10Z,13Z,16Z,19Z)) + PG(18:1(11Z)/22:6(4Z,7Z,10Z,13Z,16Z,19Z)) => Cytidine monophosphate + CL(18:1(11Z)/22:6(4Z,7Z,10Z,13Z,16Z,19Z)/18:1(9Z)/22:5(7Z,10Z,13Z,16Z,19Z)); enzyme: Cardiolipin synthase (CMP-forming) (Crls1)

Linked pathways
Glycolysis via Dihydroxyacetone phosphate

Proteins
Glycerol-3-phosphate acyltransferase 1, mitochondrial (Gpam, Q61586); Phosphatidylglycerophosphatase and protein-tyrosine phosphatase 1 (Ptpmt1, Q66GT5); CDP-diacylglycerol--glycerol-3-phosphate 3-phosphatidyltransferase, mitochondrial (Pgs1, Q8BHF7); Phosphatidate cytidylyltransferase 2 (Cds2, Q99L43); 1-acyl-sn-glycerol-3-phosphate acyltransferase epsilon (Agpat5, Q9D1E8); Cardiolipin synthase (CMP-forming) (Crls1, Q80ZM8); Glycerol-3-phosphate dehydrogenase [NAD(+)], cytoplasmic (Gpd1, P13707)

Metabolites
CDP-DG(18:1(11Z)/22:6(4Z,7Z,10Z,13Z,16Z,19Z)); CDP-DG(18:1(9Z)/22:5(7Z,10Z,13Z,16Z,19Z)); CL(18:1(11Z)/22:6(4Z,7Z,10Z,13Z,16Z,19Z)/18:1(9Z)/22:5(7Z,10Z,13Z,16Z,19Z)); Coenzyme A; Cytidine monophosphate; Cytidine triphosphate; Dihydroxyacetone phosphate; Docosahexaenoyl-CoA; Glycerol 3-phosphate; Hydrogen Ion; LPA(18:1(11Z)/0:0); NAD; NADH; PA(18:1(11Z)/22:6(4Z,7Z,10Z,13Z,16Z,19Z)); PG(18:1(11Z)/22:6(4Z,7Z,10Z,13Z,16Z,19Z)); PGP(18:1(11Z)/22:6(4Z,7Z,10Z,13Z,16Z,19Z)); Phosphate; Pyrophosphate; Water; cis-Vaccenoyl-CoA

Description
Cardiolipin (CL) is an important component of the inner mitochondrial membrane where it constitutes about 20% of the total lipid composition. It is essential for the optimal function of numerous enzymes that are involved in mitochondrial energy metabolism (Wikipedia). Cardiolipin biosynthesis occurs mainly in the mitochondria, but there also exists an alternative synthesis route for CDP-diacylglycerol that takes place in the endoplasmic reticulum. This second route may supplement this pathway. All membrane-localized enzymes are coloured dark green in the image. First, dihydroxyacetone phosphate (or glycerone phosphate) from glycolysis is used by the cytosolic enzyme glycerol-3-phosphate dehydrogenase [NAD(+)] to synthesize sn-glycerol 3-phosphate. Second, the mitochondrial outer membrane enzyme glycerol-3-phosphate acyltransferase esterifies an acyl-group to the sn-1 position of sn-glycerol 3-phosphate to form 1-acyl-sn-glycerol 3-phosphate (lysophosphatidic acid or LPA). Third, the enzyme 1-acyl-sn-glycerol-3-phosphate acyltransferase converts LPA into phosphatidic acid (PA or 1,2-diacyl-sn-glycerol 3-phosphate) by esterifying an acyl-group to the sn-2 position of the glycerol backbone. PA is then transferred to the inner mitochondrial membrane to continue cardiolipin synthesis. Fourth, magnesium-dependent phosphatidate cytidylyltransferase catalyzes the conversion of PA into CDP-diacylglycerol. Fifth, CDP-diacylglycerol--glycerol-3-phosphate 3-phosphatidyltransferase synthesizes phosphatidylglycerophosphate (PGP). Sixth, phosphatidylglycerophosphatase and protein-tyrosine phosphatase dephosphorylates PGP to form phosphatidylglycerol (PG). Last, cardiolipin synthase catalyzes the synthesis of cardiolipin by transferring a phosphatidyl group from a second CDP-diacylglycerol to PG. It requires a divalent metal cation cofactor.